One subsystem of BiGGr 2763104_3, a genome-scale metabolic model of Escherichia coli O150:H6 (genome 2763104.3): 29 reactions and 10 genes.
The model file names no subsystems; reactions are grouped by the subsystem or pathway that their identifiers have in BiGG, VMH, KEGG or MetaCyc, so a group may be only a fragment of its pathway.

1. 3-cis-2-trans-enoyl-CoA isomerase, EC 5.3.3.8
   oleoyl-CoA(4-) <=> trans-2-octadecenoyl-CoA(4-)  (cytosol)
   Genes: EIHJDBNP_01451

2. 3-hydroxyacyl-CoA dehydratase (3-hydroxyoctadecanoyl-CoA), EC 4.2.1.134, 4.2.1.17
   (3S)-3-hydroxyoctadecanoyl-CoA(4-) <=> H2O + trans-2-octadecenoyl-CoA(4-)  (cytosol)
   Genes: EIHJDBNP_04473 or EIHJDBNP_01451

3. 3-cis-2-trans-enoyl-CoA isomerase, EC 5.3.3.8
   (9Z)-myristoleoyl-CoA(4-) <=> trans-tetradec-2-enoyl-CoA(4-)  (cytosol)
   Genes: EIHJDBNP_01451

4. 3-hydroxyacyl-CoA dehydratase (3-hydroxytetradecanoyl-CoA), EC 4.2.1.17, 4.2.1.74
   (S)-3-hydroxytetradecanoyl-CoA(4-) <=> H2O + trans-tetradec-2-enoyl-CoA(4-)  (cytosol)
   Genes: EIHJDBNP_04473 or EIHJDBNP_01451

5. 3-cis-2-trans-enoyl-CoA isomerase, EC 5.3.3.8
   palmitoleoyl-CoA(4-) <=> (E)-hexadec-2-enoyl-CoA(4-)  (cytosol)
   Genes: EIHJDBNP_01451

6. 3-hydroxyacyl-CoA dehydratase (3-hydroxyhexadecanoyl-CoA), EC 4.2.1.17, 4.2.1.74
   (S)-3-hydroxypalmitoyl-CoA(4-) <=> H2O + (E)-hexadec-2-enoyl-CoA(4-)  (cytosol)
   Genes: EIHJDBNP_04473 or EIHJDBNP_01451

7. 3-hydroxyacyl-CoA dehydratase (3-hydroxydecanoyl-CoA), EC 4.2.1.17, 4.2.1.74
   (S)-3-hydroxydecanoyl-CoA(4-) <=> trans-dec-2-enoyl-CoA(4-) + H2O  (cytosol)
   Genes: EIHJDBNP_04473 or EIHJDBNP_01451

8. acetyl-CoA carboxylase, EC 6.4.1.2
   acetyl-CoA(4-) + ATP(4-) + hydrogencarbonate => ADP(3-) + hydron + malonyl-CoA(5-) + phosphate  (cytosol)
   Genes: EIHJDBNP_04449 and EIHJDBNP_00798 and EIHJDBNP_00799 and EIHJDBNP_02297

9. 3-hydroxyacyl-CoA dehydrogenase (3-oxotetradecanoyl-CoA), EC 1.1.1.211, 1.1.1.35
   3-oxotetradecanoyl-CoA(4-) + hydron + NADH(2-) <=> (S)-3-hydroxytetradecanoyl-CoA(4-) + NAD(1-)  (cytosol)
   Genes: EIHJDBNP_01451 or EIHJDBNP_04473

10. 3-hydroxyacyl-CoA dehydrogenase (3-oxodecanoyl-CoA), EC 1.1.1.211, 1.1.1.35
   3-oxodecanoyl-CoA(4-) + hydron + NADH(2-) <=> (S)-3-hydroxydecanoyl-CoA(4-) + NAD(1-)  (cytosol)
   Genes: EIHJDBNP_01451 or EIHJDBNP_04473

11. 3-hydroxyacyl-CoA dehydrogenase (3-oxododecanoyl-CoA), EC 1.1.1.211, 1.1.1.35
   3-oxolauroyl-CoA(4-) + hydron + NADH(2-) <=> (S)-3-hydroxylauroyl-CoA(4-) + NAD(1-)  (cytosol)
   Genes: EIHJDBNP_01451 or EIHJDBNP_04473

12. 3-hydroxyacyl-CoA dehydratase (3-hydroxydodecanoyl-CoA), EC 4.2.1.17, 4.2.1.74
   (S)-3-hydroxylauroyl-CoA(4-) <=> trans-dodec-2-enoyl-CoA(4-) + H2O  (cytosol)
   Genes: EIHJDBNP_04473 or EIHJDBNP_01451

13. 3-hydroxyacyl-CoA dehydrogenase (3-oxohexadecanoyl-CoA), EC 1.1.1.211, 1.1.1.35
   3-oxopalmitoyl-CoA(4-) + hydron + NADH(2-) <=> (S)-3-hydroxypalmitoyl-CoA(4-) + NAD(1-)  (cytosol)
   Genes: EIHJDBNP_04473 or EIHJDBNP_01451

14. 3-hydroxyacyl-CoA dehydrogenase (acetoacetyl-CoA), EC 1.1.1.35
   acetoacetyl-CoA(4-) + hydron + NADH(2-) <=> (S)-3-hydroxybutanoyl-CoA(4-) + NAD(1-)  (cytosol)
   Genes: EIHJDBNP_01451 or EIHJDBNP_04473

15. 3-hydroxyacyl-CoA dehydratase (3-hydroxybutanoyl-CoA), EC 4.2.1.150, 4.2.1.17, 4.2.1.55
   (S)-3-hydroxybutanoyl-CoA(4-) <=> crotonoyl-CoA(4-) + H2O  (cytosol)
   Genes: EIHJDBNP_04473 or EIHJDBNP_01451

16. 3-hydroxyacyl-CoA dehydrogenase (3-oxohexanoyl-CoA), EC 1.1.1.211, 1.1.1.35
   3-oxohexanoyl-CoA(4-) + hydron + NADH(2-) <=> (S)-3-hydroxyhexanoyl-CoA(4-) + NAD(1-)  (cytosol)
   Genes: EIHJDBNP_01451 or EIHJDBNP_04473

17. 3-hydroxyacyl-CoA dehydratase (3-hydroxyhexanoyl-CoA), EC 4.2.1.17, 4.2.1.74
   (S)-3-hydroxyhexanoyl-CoA(4-) <=> H2O + trans-hex-2-enoyl-CoA(4-)  (cytosol)
   Genes: EIHJDBNP_04473 or EIHJDBNP_01451

18. 3-hydroxyacyl-CoA dehydrogenase (3-oxooctanoyl-CoA), EC 1.1.1.211, 1.1.1.35
   3-oxooctanoyl-CoA(4-) + hydron + NADH(2-) <=> (S)-3-hydroxyoctanoyl-CoA(4-) + NAD(1-)  (cytosol)
   Genes: EIHJDBNP_01451 or EIHJDBNP_04473

19. 3-hydroxyacyl-CoA dehydratase (3-hydroxyoctanoyl-CoA), EC 4.2.1.17, 4.2.1.74
   (S)-3-hydroxyoctanoyl-CoA(4-) <=> H2O + trans-oct-2-enoyl-CoA(4-)  (cytosol)
   Genes: EIHJDBNP_04473 or EIHJDBNP_01451

20. 3-hydroxyacyl-CoA dehydrogenase (3-oxooctadecanoyl-CoA), peroxisomal, EC 1.1.1.35
   3-oxooctadecanoyl-CoA(4-) + hydron + NADH(2-) <=> (3S)-3-hydroxyoctadecanoyl-CoA(4-) + NAD(1-)  (cytosol)
   Genes: EIHJDBNP_01451 or EIHJDBNP_04473

21. acetyl-CoA C-acyltransferase (tetradecanoyl-CoA) (r)
   acetyl-CoA(4-) + myristoyl-CoA(4-) <=> 3-oxopalmitoyl-CoA(4-) + coenzyme A(4-)  (cytosol)
   Genes: EIHJDBNP_04474 or EIHJDBNP_01450

22. acetyl-CoA C-acyltransferase (butanoyl-CoA) (r), EC 2.3.1.16, 2.3.1.9
   acetyl-CoA(4-) + butyryl-CoA(4-) <=> 3-oxohexanoyl-CoA(4-) + coenzyme A(4-)  (cytosol)
   Genes: EIHJDBNP_04474 or EIHJDBNP_01450

23. acetyl-CoA C-acyltransferase (hexanoyl-CoA) (r), EC 2.3.1.9
   acetyl-CoA(4-) + hexanoyl-CoA(4-) <=> 3-oxooctanoyl-CoA(4-) + coenzyme A(4-)  (cytosol)
   Genes: EIHJDBNP_04474 or EIHJDBNP_01450

24. acetyl-CoA C-acyltransferase (octanoyl-CoA) (r), EC 2.3.1.16, 2.3.1.9
   acetyl-CoA(4-) + octanoyl-CoA(4-) <=> 3-oxodecanoyl-CoA(4-) + coenzyme A(4-)  (cytosol)
   Genes: EIHJDBNP_04474 or EIHJDBNP_01450

25. acetyl-CoA C-acyltransferase (decanoyl-CoA) (r), EC 2.3.1.9
   acetyl-CoA(4-) + decanoyl-CoA(4-) <=> 3-oxolauroyl-CoA(4-) + coenzyme A(4-)  (cytosol)
   Genes: EIHJDBNP_01450 or EIHJDBNP_04474

26. acetyl-CoA C-acyltransferase (dodecanoyl-CoA) (r)
   acetyl-CoA(4-) + lauroyl-CoA(4-) <=> 3-oxotetradecanoyl-CoA(4-) + coenzyme A(4-)  (cytosol)
   Genes: EIHJDBNP_04474 or EIHJDBNP_01450

27. acetyl-CoA C-acetyltransferase, EC 2.3.1.9
   2 acetyl-CoA(4-) <=> acetoacetyl-CoA(4-) + coenzyme A(4-)  (cytosol)
   Genes: EIHJDBNP_04358 or EIHJDBNP_04474 or EIHJDBNP_01450

28. acetyl-CoA acyltransferase (hexadecanoyl-CoA), (r)
   3-oxooctadecanoyl-CoA(4-) + coenzyme A(4-) <=> acetyl-CoA(4-) + palmitoyl-CoA(4-)  (cytosol)
   Genes: EIHJDBNP_04474 or EIHJDBNP_01450

29. acetyl-CoA:oxalate CoA-transferase
   acetyl-CoA(4-) + oxalate(2-) <=> acetate + oxalyl-CoA(5-)  (cytosol)
   Genes: EIHJDBNP_04487

Genes: EIHJDBNP_04473, EIHJDBNP_01451, EIHJDBNP_04449, EIHJDBNP_00798, EIHJDBNP_00799, EIHJDBNP_02297, EIHJDBNP_04474, EIHJDBNP_01450, EIHJDBNP_04358, EIHJDBNP_04487

Subsystem: Membrane Lipid Metabolism